blankName (kaist-sbml/BtaSBML2964): Leukotriene metabolism
Organism: Homo sapiens
170 reactions and 173 genes.

reaction | equation | compartment | EC | gene rule | PMID
MAR01084 | H+ + leukotriene C4 -> 5-L-gamma-glutamyl + LTD4 | extracellular | 2.3.2.2 | GGT5 or GGT1 or GGT7 or GGT6 | 6122208
MAR01085 | H2O + LTD4 -> glycine + leukotriene E4 | extracellular | 3.4.13.19 | DPEP1 or DPEP3 or DPEP2 | 3563417, 6293969
MAR01088 | CoA + H+ + N-acetyl-LTE4 <-> acetyl-CoA + leukotriene E4 | cytosol | 2.3.1.- | ZDHHC6 or HHAT or LPCAT2 or NAT14 or SH3GLB1 or ZDHHC8 or PNPLA3 [LOC100297709] or NAA10 or PORCN [LOC101905588] or ZDHHC15 or ZDHHC2 or YKT6 or NAT9 or NAA40 or LPCAT3 or NAA50 or NAA60 or LPGAT1 or MBOAT7 or NAT10 or ZDHHC4 or ESCO1 or MBOAT2 or NAT8 or LIPT1 or LPCAT1 or ZDHHC7 or ZDHHC5 or ZDHHC1 or ZDHHC12 or ZDHHC3 or ZDHHC19 or NAT16 or ZDHHC16 or ESCO2 or MBOAT1 or LCLAT1 or NAA20 or ZDHHC24 or ZDHHC14 or ZDHHC21 or LPCAT4 or ZDHHC13 or ZDHHC22 or MBOAT4 or ZDHHC20 or DGAT2L6 or ZDHHC23 or SATL1 or ZDHHC17 or ZDHHC9 or ZDHHC11 [LOC617224] or GLYATL3 or ZDHHC18 or NAA80 | 9870464, 9755286, 10833489, 9526099
MAR01087 | H+ + leukotriene E4 -> 11-trans-LTE4 | cytosol | - | - | -
MAR01091 | CoA + H+ + N-acetyl-LTE4 <-> acetyl-CoA + leukotriene E4 | nucleus | 2.3.1.- | ZDHHC6 or HHAT or LPCAT2 or NAT14 or SH3GLB1 or ZDHHC8 or PNPLA3 [LOC100297709] or NAA10 or PORCN [LOC101905588] or ZDHHC15 or ZDHHC2 or YKT6 or NAT9 or NAA40 or LPCAT3 or NAA50 or NAA60 or LPGAT1 or MBOAT7 or NAT10 or ZDHHC4 or ESCO1 or MBOAT2 or NAT8 or LIPT1 or LPCAT1 or ZDHHC7 or ZDHHC5 or ZDHHC1 or ZDHHC12 or ZDHHC3 or ZDHHC19 or NAT16 or ZDHHC16 or ESCO2 or MBOAT1 or LCLAT1 or NAA20 or ZDHHC24 or ZDHHC14 or ZDHHC21 or LPCAT4 or ZDHHC13 or ZDHHC22 or MBOAT4 or ZDHHC20 or DGAT2L6 or ZDHHC23 or SATL1 or ZDHHC17 or ZDHHC9 or ZDHHC11 [LOC617224] or GLYATL3 or ZDHHC18 or NAA80 | 9870464, 9755286, 10833489, 9526099
MAR01093 | 5,6-epoxytetraene + H2O + NADP+ <-> H+ + leukotriene A4 + NADPH + O2 | cytosol | 1.13.11.31, 1.13.11.34 | ALOX5 or ALOX12 | 10224163, 9870464, 11323741
(7E,9E,11Z,14Z)-(5S,6S)-5,6-Epoxyicosa-7,9,11,14-tetraenoate hydrolase | H2O + leukotriene A4 -> leukotriene B4 | cytosol | 3.3.2.6, 3.4.11.6 | LTA4H or RNPEP | 6490615, 2995393
MAR01100 | leukotriene B4 + NAD+ -> 12-keto-LTB4 + H+ + NADH | cytosol | 1.1.1.184 | DHRS4 or CBR1 or CBR3 or PTGR1 or PTGR2 or PTGR3 | 9862787, 11368003, 9799565
MAR01107 | 12-keto-LTB4 + H+ + NADPH + O2 -> 12-oxo-20-hydroxy-LTB4 + H2O + NADP+ | cytosol | 1.14.13.30 | CYP4F22 or CYP4F2 [LOC507016] or CYP4F3 [LOC100295883] | 9799565, 9862787, 11368003
MAR01109 | 12-oxo-20-hydroxy-LTB4 + H+ + NADPH + O2 -> 12-oxo-20-dihydroxy-LTB4 + H2O + NADP+ | cytosol | 1.14.13.30 | CYP4F22 or CYP4F2 [LOC507016] or CYP4F3 [LOC100295883] | 9799565, 9862787, 11368003
MAR01111 | 12-oxo-20-dihydroxy-LTB4 + H+ + NADPH + O2 -> 12-oxo-20-trihydroxy-LTB4 + H2O + NADP+ | cytosol | 1.14.13.30 | CYP4F22 or CYP4F2 [LOC507016] or CYP4F3 [LOC100295883] | 9799565, 9862787, 11368003
MAR01114 | 12-oxo-20-carboxy-LTB4 + H+ + H2O <-> 12-oxo-20-trihydroxy-LTB4 | cytosol | - | - | 9799565, 9862787, 11368003
MAR01113 | 12,20-dioxo-LTB4 + H2O <-> 12-oxo-20-dihydroxy-LTB4 | cytosol | - | - | 9799565, 9862787, 11368003
MAR01119 | 12-keto-LTB4 + GSH <-> 12-oxo-c-LTB3 | cytosol | 2.5.1.18 | MGST1 or GSTO2 or GSTP1 [LOC281806] or GSTZ1 or GSTT2 or GSTM1 [LOC327709] or GSTM3 or MGST3 or PTGES or GSTO1 or HPGDS or GSTA4 or GSTK1 or GSTA2 | 8244977
MAR01123 | 10,11-dihydro-12R-hydroxy-LTC4 + NADP+ <-> 12-oxo-c-LTB3 + H+ + NADPH | cytosol | 1.1.1.184 | DHRS4 or CBR1 or CBR3 | 8244977
MAR01228 | 12-keto-LTB4 + H+ + NADH -> 10,11-dihydro-12-oxo-LTB4 + NAD+ | cytosol | 1.3.1.- | PTGR1 or HSD17B12 or TECRL | 9862787, 8244977
MAR01231 | 10,11-dihydro-12-oxo-LTB4 + H+ + NADPH -> 10,11-dihydro-LTB4 + NADP+ | cytosol | 1.1.1.184 | DHRS4 or CBR1 or CBR3 | 9862787, 8244977
MAR01234 | 10,11-dihydro-LTB4 + H+ + NADPH + O2 -> 20-OH-10,11-dihydro-LTB4 + H2O + NADP+ | cytosol | 1.14.13.30 | CYP4F22 or CYP4F2 [LOC507016] or CYP4F3 [LOC100295883] | 9862787, 8244977
MAR01236 | 20-OH-10,11-dihydro-LTB4 + H+ + NADPH + O2 -> 10,11-dihydro-20-dihydroxy-LTB4 + H2O + NADP+ | cytosol | 1.14.13.30 | CYP4F22 or CYP4F2 [LOC507016] or CYP4F3 [LOC100295883] | 9862787, 8244977
MAR01238 | 10,11-dihydro-20-dihydroxy-LTB4 + H+ + NADPH + O2 -> 10,11-dihydro-20-trihydroxy-LTB4 + H2O + NADP+ | cytosol | 1.14.13.30 | CYP4F22 or CYP4F2 [LOC507016] or CYP4F3 [LOC100295883] | 9862787, 8244977
MAR01241 | 10,11-dihydro-20-trihydroxy-LTB4 <-> 20-COOH-10,11-dihydro-LTB4 + H+ + H2O | cytosol | - | - | -
MAR01244 | 20-COOH-10,11-dihydro-LTB4 + NADP+ -> 20-COOH-LTB4 + H+ + NADPH | cytosol | 1.1.1.184 | DHRS4 or CBR1 or CBR3 | 9862787, 8847485
MAR01132 | 20-COOH-LTB4 + 2 H+ + NADH <-> 20-oxo-LTB4 + H2O + NAD+ | cytosol | 1.2.1.3 | ALDH3A2 or ALDH2 or ALDH1B1 or ALDH9A1 or ALDH7A1 | 9799565, 9862787, 11368003
MAR01129 | 20-OH-LTB4 + NAD+ <-> 20-oxo-LTB4 + H+ + NADH | cytosol | 1.1.1.1 | ADHFE1 or ADH6 or ADH7 or ADH5 or ADH4 or ADH1C | 9862787, 11368003, 9799565
MAR01248 | 20-COOH-LTB4 + ATP + CoA <-> 20-CoA-20-oxo-LTB4 + AMP + PPi | cytosol | 6.2.1.3 | ACSL4 or ACSBG1 or ACSL3 or ACSBG2 or SLC27A2 or ACSL1 or ACSL6 or ACSL5 or MEIKIN | 9784915
MAR01263 | 10,11-dihydro-LTB4-CoA + AMP + PPi <-> 10,11-dihydro-LTB4 + ATP + CoA | cytosol | 6.2.1.3 | ACSL4 or ACSBG1 or ACSL3 or ACSBG2 or SLC27A2 or ACSL1 or ACSL6 or ACSL5 or MEIKIN | 9784915
MAR01285 | 10,11-dihydro-12-epi-LTB4 <-> 10,11-dihydro-LTB4 | cytosol | - | - | 9862787, 8244977
MAR01280 | 10,11-dihydro-12-epi-LTB4 + NADP+ <-> 10,11-dihydro-12-oxo-LTB4 + H+ + NADPH | cytosol | 1.1.1.184 | DHRS4 or CBR1 or CBR3 | -
(6Z,8E,10E,14Z)-(5S,12R)-5,12-dihydroxyicosa-6,8,10,14-tetraenoate,[reduced NADPH---hemoprotein reductase]:oxygen oxidoreductase (20-hydroxylating) | H+ + leukotriene B4 + NADPH + O2 -> 20-OH-LTB4 + H2O + NADP+ | cytosol | 1.14.13.30 | CYP4F22 or CYP4F2 [LOC507016] or CYP4F3 [LOC100295883] | -
(6Z,8E,10E,14Z)-(5S,12R)-5,12-dihydroxyicosa-6,8,10,14-tetraenoate,[reduced NADPH---hemoprotein reductase]:oxygen oxidoreductase (20-hydroxylating) | 20-OH-LTB4 + H+ + NADPH + O2 -> 20-dihydroxy-LTB4 + H2O + NADP+ | cytosol | 1.14.13.30 | CYP4F22 or CYP4F2 [LOC507016] or CYP4F3 [LOC100295883] | 9799565, 9862787, 11368003
MAR01139 | 20-dihydroxy-LTB4 + H+ + NADPH + O2 -> 20-trihydroxy-LTB4 + H2O + NADP+ | cytosol | 1.14.13.30 | CYP4F22 or CYP4F2 [LOC507016] or CYP4F3 [LOC100295883] | 9799565, 9862787, 11368003
(7E,9E,11Z,14Z)-(5S,6S)-5,6-Epoxyicosa-7,9,11,14-tetraenoate:glutathione leukotriene-transferase (epoxide-ring-opening) | GSH + leukotriene A4 -> leukotriene C4 | cytosol | 4.4.1.20 | LTC4S | 8052639, 7937884
leukotriene-C4 hydrolase | H2O + leukotriene C4 -> glutamate + LTD4 | cytosol | 2.3.2.2 | GGT5 or GGT1 or GGT7 or GGT6 | 1968061
MAR01092 | H2O + leukotriene A4 -> 12-epi-LTB4 | cytosol | - | - | -
MAR01096 | H+ + leukotriene A4 + NADPH + O2 -> 5,6-epoxytetraene + H2O + NADP+ | nucleus | 1.13.11.31, 1.13.11.34 | ALOX5 or ALOX12 | 10224163, 9870464, 11323741
MAR01098 | 13,14-dihydro-15-oxo-lipoxin A4 + NADP+ <-> 15-oxo-lipoxin A4 + H+ + NADPH | cytosol | 1.1.1.- | HSD17B14 or HSD3B7 or HTATIP2 or RDH10 or MDH1B or RDH12 or CBR4 or CTBP1 or RDH13 or BDH2 or HSD11B1L or SDR9C7 or SDR16C5 or HSD11B2 or SDR42E2 or SDR42E1 or WWOX or AKR1C1 [LOC782922] or ADH5 or HSD17B11 or AKR1C4 or HSD17B8 or RDH14 | 10837478
MAR01097 | 15-oxo-lipoxin A4 + H+ + NADH <-> lipoxin A4 + NAD+ | cytosol | 1.1.1.141 | HPGD | -
MAR01099 | 13,14-dihydro-15-oxo-lipoxin A4 + H+ + NADPH <-> 13,14-dihydro-lipoxin A4 + NADP+ | cytosol | 1.1.1.141 | HPGD | -
MAR01101 | leukotriene B4 + NAD+ -> 12-keto-LTB4 + H+ + NADH | mitochondria | 1.1.1.184 | DHRS4 or CBR1 or CBR3 or PTGR1 or PTGR2 or PTGR3 | 9862787, 11368003, 9799565
MAR01120 | 12-keto-LTB4 + GSH <-> 12-oxo-c-LTB3 | mitochondria | 2.5.1.18 | MGST1 or GSTO2 or GSTP1 [LOC281806] or GSTZ1 or GSTT2 or GSTM1 [LOC327709] or GSTM3 or MGST3 or PTGES or GSTO1 or HPGDS or GSTA4 or GSTK1 or GSTA2 | 8244977
MAR01124 | 10,11-dihydro-12R-hydroxy-LTC4 + NADP+ <-> 12-oxo-c-LTB3 + H+ + NADPH | mitochondria | 1.1.1.184 | DHRS4 or CBR1 or CBR3 | 8244977
MAR01229 | 12-keto-LTB4 + H+ + NADH -> 10,11-dihydro-12-oxo-LTB4 + NAD+ | mitochondria | 1.3.1.- | PTGR1 or HSD17B12 or TECRL | 9862787, 8244977
MAR01232 | 10,11-dihydro-12-oxo-LTB4 + H+ + NADPH -> 10,11-dihydro-LTB4 + NADP+ | mitochondria | 1.1.1.184 | DHRS4 or CBR1 or CBR3 | 9862787, 8244977
MAR01264 | 10,11-dihydro-LTB4-CoA + AMP + PPi <-> 10,11-dihydro-LTB4 + ATP + CoA | mitochondria | 6.2.1.3 | ACSL4 or ACSBG1 or ACSL3 or ACSBG2 or SLC27A2 or ACSL1 or ACSL6 or ACSL5 or MEIKIN | 9784915
MAR01281 | 10,11-dihydro-12-epi-LTB4 + NADP+ <-> 10,11-dihydro-12-oxo-LTB4 + H+ + NADPH | mitochondria | 1.1.1.184 | DHRS4 or CBR1 or CBR3 | -
MAR01102 | leukotriene B4 + NADP+ -> 12-keto-LTB4 + H+ + NADPH | mitochondria | 1.1.1.184 | DHRS4 or CBR1 or CBR3 or PTGR1 or PTGR2 or PTGR3 | 7929234, 1326548
MAR01103 | leukotriene B4 + NAD+ -> 12-keto-LTB4 + H+ + NADH | endoplasmic reticulum | 1.1.1.184 | DHRS4 or CBR1 or CBR3 or PTGR1 or PTGR2 or PTGR3 | 9862787, 11368003, 9799565
MAR01108 | 12-keto-LTB4 + H+ + NADPH + O2 -> 12-oxo-20-hydroxy-LTB4 + H2O + NADP+ | endoplasmic reticulum | 1.14.13.30 | CYP4F22 or CYP4F2 [LOC507016] or CYP4F3 [LOC100295883] | 9799565, 9862787, 11368003
MAR01110 | 12-oxo-20-hydroxy-LTB4 + H+ + NADPH + O2 -> 12-oxo-20-dihydroxy-LTB4 + H2O + NADP+ | endoplasmic reticulum | 1.14.13.30 | CYP4F22 or CYP4F2 [LOC507016] or CYP4F3 [LOC100295883] | 9799565, 9862787, 11368003
MAR01112 | 12-oxo-20-dihydroxy-LTB4 + H+ + NADPH + O2 -> 12-oxo-20-trihydroxy-LTB4 + H2O + NADP+ | endoplasmic reticulum | 1.14.13.30 | CYP4F22 or CYP4F2 [LOC507016] or CYP4F3 [LOC100295883] | 9799565, 9862787, 11368003
MAR01115 | 12-oxo-20-carboxy-LTB4 + H+ + H2O <-> 12-oxo-20-trihydroxy-LTB4 | endoplasmic reticulum | - | - | 9799565, 9862787, 11368003
MAR01121 | 12-keto-LTB4 + GSH <-> 12-oxo-c-LTB3 | endoplasmic reticulum | 2.5.1.18 | MGST1 or GSTO2 or GSTP1 [LOC281806] or GSTZ1 or GSTT2 or GSTM1 [LOC327709] or GSTM3 or MGST3 or PTGES or GSTO1 or HPGDS or GSTA4 or GSTK1 or GSTA2 | 8244977
MAR01105 | leukotriene B4 + NADP+ -> 12-keto-LTB4 + H+ + NADPH | peroxisome | 1.1.1.184 | DHRS4 or CBR1 or CBR3 or PTGR1 or PTGR2 or PTGR3 | 7929234, 1326548
MAR01122 | 12-keto-LTB4 + GSH <-> 12-oxo-c-LTB3 | peroxisome | 2.5.1.18 | MGST1 or GSTO2 or GSTP1 [LOC281806] or GSTZ1 or GSTT2 or GSTM1 [LOC327709] or GSTM3 or MGST3 or PTGES or GSTO1 or HPGDS or GSTA4 or GSTK1 or GSTA2 | 8244977
MAR01125 | 10,11-dihydro-12R-hydroxy-LTC4 + NADP+ <-> 12-oxo-c-LTB3 + H+ + NADPH | peroxisome | 1.1.1.184 | DHRS4 or CBR1 or CBR3 | 8244977
MAR01230 | 12-keto-LTB4 + H+ + NADH -> 10,11-dihydro-12-oxo-LTB4 + NAD+ | peroxisome | 1.3.1.- | PTGR1 or HSD17B12 or TECRL | 9862787, 8244977
MAR01233 | 10,11-dihydro-12-oxo-LTB4 + H+ + NADPH -> 10,11-dihydro-LTB4 + NADP+ | peroxisome | 1.1.1.184 | DHRS4 or CBR1 or CBR3 | 9862787, 8244977
MAR01266 | 10,11-dihydro-LTB4-CoA + AMP + PPi <-> 10,11-dihydro-LTB4 + ATP + CoA | peroxisome | 6.2.1.3 | ACSL4 or ACSBG1 or ACSL3 or ACSBG2 or SLC27A2 or ACSL1 or ACSL6 or ACSL5 or MEIKIN | 9784915
MAR01282 | 10,11-dihydro-12-epi-LTB4 + NADP+ <-> 10,11-dihydro-12-oxo-LTB4 + H+ + NADPH | peroxisome | 1.1.1.184 | DHRS4 or CBR1 or CBR3 | -
MAR01106 | leukotriene B4 + NAD+ -> 12-keto-LTB4 + H+ + NADH | peroxisome | 1.1.1.184 | DHRS4 or CBR1 or CBR3 or PTGR1 or PTGR2 or PTGR3 | 9862787, 11368003, 9799565
MAR01116 | 12-oxo-10,11-dihydro-20-COOH-LTB4 + NADP+ <-> 12-oxo-20-carboxy-LTB4 + H+ + NADPH | cytosol | 1.1.1.184 | DHRS4 or CBR1 or CBR3 | 8244977, 9862787
MAR01117 | 12-oxo-10,11-dihydro-20-COOH-LTB4 + NADP+ <-> 12-oxo-20-carboxy-LTB4 + H+ + NADPH | endoplasmic reticulum | 1.1.1.184 | DHRS4 or CBR1 or CBR3 | 8244977, 9862787
(6Z,8E,10E,14Z)-(5S,12R)-5,12-dihydroxyicosa-6,8,10,14-tetraenoate,[reduced NADPH---hemoprotein reductase]:oxygen oxidoreductase (20-hydroxylating) | H+ + leukotriene B4 + NADPH + O2 -> 20-OH-LTB4 + H2O + NADP+ | mitochondria | 1.14.13.30 | CYP4F22 or CYP4F2 [LOC507016] or CYP4F3 [LOC100295883] | -
MAR01130 | 20-OH-LTB4 + NAD+ <-> 20-oxo-LTB4 + H+ + NADH | mitochondria | 1.1.1.1 | ADHFE1 or ADH6 or ADH7 or ADH5 or ADH4 or ADH1C | 9862787, 11368003, 9799565
MAR01133 | 20-COOH-LTB4 + 2 H+ + NADH <-> 20-oxo-LTB4 + H2O + NAD+ | mitochondria | 1.2.1.3 | ALDH3A2 or ALDH2 or ALDH1B1 or ALDH9A1 or ALDH7A1 | 9799565, 9862787, 11368003
(6Z,8E,10E,14Z)-(5S,12R)-5,12-dihydroxyicosa-6,8,10,14-tetraenoate,[reduced NADPH---hemoprotein reductase]:oxygen oxidoreductase (20-hydroxylating) | H+ + leukotriene B4 + NADPH + O2 -> 20-OH-LTB4 + H2O + NADP+ | endoplasmic reticulum | 1.14.13.30 | CYP4F22 or CYP4F2 [LOC507016] or CYP4F3 [LOC100295883] | -
MAR01131 | 20-OH-LTB4 + NAD+ <-> 20-oxo-LTB4 + H+ + NADH | endoplasmic reticulum | 1.1.1.1 | ADHFE1 or ADH6 or ADH7 or ADH5 or ADH4 or ADH1C | 9862787, 11368003, 9799565
MAR01134 | 20-COOH-LTB4 + 2 H+ + NADH <-> 20-oxo-LTB4 + H2O + NAD+ | endoplasmic reticulum | 1.2.1.3 | ALDH3A2 or ALDH2 or ALDH1B1 or ALDH9A1 or ALDH7A1 | 9799565, 9862787, 11368003
MAR01136 | 20-dihydroxy-LTB4 <-> 20-oxo-LTB4 + H2O | endoplasmic reticulum | - | - | 9799565, 9862787, 11368003
(6Z,8E,10E,14Z)-(5S,12R)-5,12-dihydroxyicosa-6,8,10,14-tetraenoate,[reduced NADPH---hemoprotein reductase]:oxygen oxidoreductase (20-hydroxylating) | 20-OH-LTB4 + H+ + NADPH + O2 -> 20-dihydroxy-LTB4 + H2O + NADP+ | endoplasmic reticulum | 1.14.13.30 | CYP4F22 or CYP4F2 [LOC507016] or CYP4F3 [LOC100295883] | 9799565, 9862787, 11368003
MAR01140 | 20-dihydroxy-LTB4 + H+ + NADPH + O2 -> 20-trihydroxy-LTB4 + H2O + NADP+ | endoplasmic reticulum | 1.14.13.30 | CYP4F22 or CYP4F2 [LOC507016] or CYP4F3 [LOC100295883] | 9799565, 9862787, 11368003
MAR01142 | 20-COOH-LTB4 + H+ + H2O <-> 20-trihydroxy-LTB4 | endoplasmic reticulum | - | - | 9799565, 9862787, 11368003
MAR01146 | 5-oxo-6-trans-LTB4 + H+ + NADPH <-> 6-trans-LTB4 + NADP+ | cytosol | 1.1.1.184 | DHRS4 or CBR1 or CBR3 | 9694844
MAR01147 | 5-oxo-6-trans-LTB4 + H+ + NADPH <-> 6-trans-LTB4 + NADP+ | mitochondria | 1.1.1.184 | DHRS4 or CBR1 or CBR3 | 9694844
MAR01148 | 5-oxo-6-trans-LTB4 + H+ + NADPH <-> 6-trans-LTB4 + NADP+ | peroxisome | 1.1.1.184 | DHRS4 or CBR1 or CBR3 | 9694844
MAR01149 | 5-oxo-6-trans-LTB4 + H+ + NADPH <-> 6,7-dihydro-5-oxo-LTB4 + NADP+ | cytosol | - | CYP2D6 [CYP2D14] or CYP2C18 [CYP2C90] or CYP2E1 or CYP2J2 [LOC511936] or CYP19A1 or CYP1B1 or CYP1A1 or CYP1A2 or CYP4B1 or CYP2U1 or CYP3A4 [CYP3A74] or CYP2S1 or CYP4X1 [LOC100847677] or CYP2B6 or CYP2F1 or CYP2A13 | -
MAR01153 | 6,7-dihydro-5-oxo-LTB4 + H+ + NADPH <-> 6,7-dihydro-LTB4 + NADP+ | cytosol | 1.14.14.1 | CYP2D6 [CYP2D14] or CYP2C18 [CYP2C90] or CYP2E1 or CYP2J2 [LOC511936] or CYP19A1 or CYP1B1 or CYP1A1 or CYP1A2 or CYP4B1 or CYP2U1 or CYP3A4 [CYP3A74] or CYP2S1 or CYP4X1 [LOC100847677] or CYP2B6 or CYP2F1 or CYP2A13 | 9694844
MAR01157 | 5-oxo-12(R)-hydroxy-eicosa-(8E,10E,14Z)-trienoyl-CoA + AMP + PPi <-> 6,7-dihydro-5-oxo-LTB4 + ATP + CoA | cytosol | 6.2.1.3 | ACSL4 or ACSBG1 or ACSL3 or ACSBG2 or SLC27A2 or ACSL1 or ACSL6 or ACSL5 or MEIKIN | 9784915
MAR01150 | 5-oxo-6-trans-LTB4 + H+ + NADPH <-> 6,7-dihydro-5-oxo-LTB4 + NADP+ | mitochondria | - | CYP2D6 [CYP2D14] or CYP2C18 [CYP2C90] or CYP2E1 or CYP2J2 [LOC511936] or CYP19A1 or CYP1B1 or CYP1A1 or CYP1A2 or CYP4B1 or CYP2U1 or CYP3A4 [CYP3A74] or CYP2S1 or CYP4X1 [LOC100847677] or CYP2B6 or CYP2F1 or CYP2A13 | -
MAR01154 | 6,7-dihydro-5-oxo-LTB4 + H+ + NADPH <-> 6,7-dihydro-LTB4 + NADP+ | mitochondria | 1.14.14.1 | CYP2D6 [CYP2D14] or CYP2C18 [CYP2C90] or CYP2E1 or CYP2J2 [LOC511936] or CYP19A1 or CYP1B1 or CYP1A1 or CYP1A2 or CYP4B1 or CYP2U1 or CYP3A4 [CYP3A74] or CYP2S1 or CYP4X1 [LOC100847677] or CYP2B6 or CYP2F1 or CYP2A13 | 9694844
MAR01158 | 5-oxo-12(R)-hydroxy-eicosa-(8E,10E,14Z)-trienoyl-CoA + AMP + PPi <-> 6,7-dihydro-5-oxo-LTB4 + ATP + CoA | mitochondria | 6.2.1.3 | ACSL4 or ACSBG1 or ACSL3 or ACSBG2 or SLC27A2 or ACSL1 or ACSL6 or ACSL5 or MEIKIN | 9784915
MAR01151 | 5-oxo-6-trans-LTB4 + H+ + NADPH <-> 6,7-dihydro-5-oxo-LTB4 + NADP+ | endoplasmic reticulum | - | CYP2D6 [CYP2D14] or CYP2C18 [CYP2C90] or CYP2E1 or CYP2J2 [LOC511936] or CYP19A1 or CYP1B1 or CYP1A1 or CYP1A2 or CYP4B1 or CYP2U1 or CYP3A4 [CYP3A74] or CYP2S1 or CYP4X1 [LOC100847677] or CYP2B6 or CYP2F1 or CYP2A13 | -
MAR01155 | 6,7-dihydro-5-oxo-LTB4 + H+ + NADPH <-> 6,7-dihydro-LTB4 + NADP+ | endoplasmic reticulum | 1.14.14.1 | CYP2D6 [CYP2D14] or CYP2C18 [CYP2C90] or CYP2E1 or CYP2J2 [LOC511936] or CYP19A1 or CYP1B1 or CYP1A1 or CYP1A2 or CYP4B1 or CYP2U1 or CYP3A4 [CYP3A74] or CYP2S1 or CYP4X1 [LOC100847677] or CYP2B6 or CYP2F1 or CYP2A13 | 9694844
MAR01159 | 5-oxo-12(R)-hydroxy-eicosa-(8E,10E,14Z)-trienoyl-CoA + AMP + PPi <-> 6,7-dihydro-5-oxo-LTB4 + ATP + CoA | endoplasmic reticulum | 6.2.1.3 | ACSL4 or ACSBG1 or ACSL3 or ACSBG2 or SLC27A2 or ACSL1 or ACSL6 or ACSL5 or MEIKIN | 9784915
MAR01152 | 5-oxo-6-trans-LTB4 + H+ + NADPH <-> 6,7-dihydro-5-oxo-LTB4 + NADP+ | peroxisome | - | CYP2D6 [CYP2D14] or CYP2C18 [CYP2C90] or CYP2E1 or CYP2J2 [LOC511936] or CYP19A1 or CYP1B1 or CYP1A1 or CYP1A2 or CYP4B1 or CYP2U1 or CYP3A4 [CYP3A74] or CYP2S1 or CYP4X1 [LOC100847677] or CYP2B6 or CYP2F1 or CYP2A13 | -
MAR01156 | 6,7-dihydro-5-oxo-LTB4 + H+ + NADPH <-> 6,7-dihydro-LTB4 + NADP+ | peroxisome | 1.14.14.1 | CYP2D6 [CYP2D14] or CYP2C18 [CYP2C90] or CYP2E1 or CYP2J2 [LOC511936] or CYP19A1 or CYP1B1 or CYP1A1 or CYP1A2 or CYP4B1 or CYP2U1 or CYP3A4 [CYP3A74] or CYP2S1 or CYP4X1 [LOC100847677] or CYP2B6 or CYP2F1 or CYP2A13 | 9694844
MAR01160 | 5-oxo-12(R)-hydroxy-eicosa-(8E,10E,14Z)-trienoyl-CoA + AMP + PPi <-> 6,7-dihydro-5-oxo-LTB4 + ATP + CoA | peroxisome | 6.2.1.3 | ACSL4 or ACSBG1 or ACSL3 or ACSBG2 or SLC27A2 or ACSL1 or ACSL6 or ACSL5 or MEIKIN | 9784915
MAR01161 | 5-oxo-12(R)-hydroxy-eicosa-(8E,10E,14Z)-trienoyl-CoA + O2 -> 5-oxo-12(R)-hydroxy-eicosa-(2E,8E,10E,14Z)-tetraenoyl-CoA + H2O2 | mitochondria | 1.3.3.6 | ACOX3 or ACOX1 | 7649996
MAR01163 | 5-oxo-12(R)-hydroxy-eicosa-(2E,8E,10E,14Z)-tetraenoyl-CoA + H2O -> 3(S),12(R)-dihydroxy-5-oxo-eicosa-(8E,10E,14Z)-trienoyl-CoA | mitochondria | 4.2.1.17 | HADHA and EHHADH and ECHS1 | 7649996
MAR01165 | 3(S),12(R)-dihydroxy-5-oxo-eicosa-(8E,10E,14Z)-trienoyl-CoA + NAD+ -> 3,5-dioxo-12(R)-hydroxy-eicosa-(8E,10E,14Z)-trienoyl-CoA + H+ + NADH | mitochondria | 1.1.1.35, 1.1.1.211 | HSD17B10 and HADHA and HADH | 7649996
MAR01167 | 3,5-dioxo-12(R)-hydroxy-eicosa-(8E,10E,14Z)-trienoyl-CoA + CoA -> 3-oxo-10(R)-hydroxy-octadeca-(6E,8E,12Z)-trienoyl-CoA + acetyl-CoA | mitochondria | 2.3.1.16, 1.1.1.211 | HADHA and HADHB and ACAA2 | 7649996
MAR01170 | 3-oxo-10(R)-hydroxy-octadeca-(6E,8E,12Z)-trienoyl-CoA + H2O -> 3-oxo-10(R)-hydroxy-octadeca-(6E,8E,12Z)-trienoate + CoA + H+ | mitochondria | 3.1.2.2 | ACOT7 or ACOT2 or BAAT [LOC786798] or ACOT4 | 11673457
MAR01162 | 5-oxo-12(R)-hydroxy-eicosa-(8E,10E,14Z)-trienoyl-CoA + O2 -> 5-oxo-12(R)-hydroxy-eicosa-(2E,8E,10E,14Z)-tetraenoyl-CoA + H2O2 | peroxisome | 1.3.3.6 | ACOX3 or ACOX1 | 7649996
MAR01164 | 5-oxo-12(R)-hydroxy-eicosa-(2E,8E,10E,14Z)-tetraenoyl-CoA + H2O -> 3(S),12(R)-dihydroxy-5-oxo-eicosa-(8E,10E,14Z)-trienoyl-CoA | peroxisome | 4.2.1.17 | HADHA and EHHADH and ECI1 and ECI2 | 7649996
MAR01166 | 3(S),12(R)-dihydroxy-5-oxo-eicosa-(8E,10E,14Z)-trienoyl-CoA + NAD+ -> 3,5-dioxo-12(R)-hydroxy-eicosa-(8E,10E,14Z)-trienoyl-CoA + H+ + NADH | peroxisome | 1.1.1.35, 1.1.1.211 | ACAA1 and EHHADH and HSD17B4 | 7649996
MAR01168 | 3,5-dioxo-12(R)-hydroxy-eicosa-(8E,10E,14Z)-trienoyl-CoA + CoA -> 3-oxo-10(R)-hydroxy-octadeca-(6E,8E,12Z)-trienoyl-CoA + acetyl-CoA | peroxisome | 2.3.1.16 | ACAA1 and MYO5B | 7649996
MAR01171 | 3-oxo-10(R)-hydroxy-octadeca-(6E,8E,12Z)-trienoyl-CoA + H2O -> 3-oxo-10(R)-hydroxy-octadeca-(6E,8E,12Z)-trienoate + CoA + H+ | peroxisome | 3.1.2.2 | ACOT7 or ACOT2 or BAAT [LOC786798] or ACOT4 | 11673457
MAR01186 | 5-oxo-(6E)-12-epi-LTB4 <-> 5-oxo-12-HETE | cytosol | - | - | 1326548, 7929234
MAR01190 | 5-oxo-(6E)-12-epi-LTB4 + H+ + NADPH <-> 6-trans-12-epi-LTB4 + NADP+ | cytosol | 1.1.1.184 | DHRS4 or CBR1 or CBR3 | 9694844
MAR01191 | 5-oxo-(6E)-12-epi-LTB4 + H+ + NADPH <-> 6-trans-12-epi-LTB4 + NADP+ | mitochondria | 1.1.1.184 | DHRS4 or CBR1 or CBR3 | 9694844
MAR01192 | 5-oxo-(6E)-12-epi-LTB4 + H+ + NADPH <-> 6-trans-12-epi-LTB4 + NADP+ | peroxisome | 1.1.1.184 | DHRS4 or CBR1 or CBR3 | 9694844
MAR01193 | 5-oxo-(6E)-12-epi-LTB4 + H+ + NADPH <-> 6,7-dihydro-5-oxo-12-epi-LTB4 + NADP+ | cytosol | 1.14.14.1 | CYP2D6 [CYP2D14] or CYP2C18 [CYP2C90] or CYP2E1 or CYP2J2 [LOC511936] or CYP19A1 or CYP1B1 or CYP1A1 or CYP1A2 or CYP4B1 or CYP2U1 or CYP3A4 [CYP3A74] or CYP2S1 or CYP4X1 [LOC100847677] or CYP2B6 or CYP2F1 or CYP2A13 | 9694844
MAR01197 | 6,7-dihydro-12-epi-LTB4 + NADP+ <-> 6,7-dihydro-5-oxo-12-epi-LTB4 + H+ + NADPH | cytosol | - | - | -
MAR01200 | 5-oxo-12(S)-hydroxy-eicosa-(8E,10E,14Z)-trienoyl-CoA + AMP + PPi <-> 6,7-dihydro-5-oxo-12-epi-LTB4 + ATP + CoA | cytosol | 6.2.1.3 | ACSL4 or ACSBG1 or ACSL3 or ACSBG2 or SLC27A2 or ACSL1 or ACSL6 or ACSL5 or MEIKIN | 9784915
MAR01194 | 5-oxo-(6E)-12-epi-LTB4 + H+ + NADPH <-> 6,7-dihydro-5-oxo-12-epi-LTB4 + NADP+ | mitochondria | 1.14.14.1 | CYP2D6 [CYP2D14] or CYP2C18 [CYP2C90] or CYP2E1 or CYP2J2 [LOC511936] or CYP19A1 or CYP1B1 or CYP1A1 or CYP1A2 or CYP4B1 or CYP2U1 or CYP3A4 [CYP3A74] or CYP2S1 or CYP4X1 [LOC100847677] or CYP2B6 or CYP2F1 or CYP2A13 | 9694844
MAR01198 | 6,7-dihydro-12-epi-LTB4 + NADP+ <-> 6,7-dihydro-5-oxo-12-epi-LTB4 + H+ + NADPH | mitochondria | - | - | -
MAR01201 | 5-oxo-12(S)-hydroxy-eicosa-(8E,10E,14Z)-trienoyl-CoA + AMP + PPi <-> 6,7-dihydro-5-oxo-12-epi-LTB4 + ATP + CoA | mitochondria | 6.2.1.3 | ACSL4 or ACSBG1 or ACSL3 or ACSBG2 or SLC27A2 or ACSL1 or ACSL6 or ACSL5 or MEIKIN | 9784915
MAR01195 | 5-oxo-(6E)-12-epi-LTB4 + H+ + NADPH <-> 6,7-dihydro-5-oxo-12-epi-LTB4 + NADP+ | endoplasmic reticulum | 1.14.14.1 | CYP2D6 [CYP2D14] or CYP2C18 [CYP2C90] or CYP2E1 or CYP2J2 [LOC511936] or CYP19A1 or CYP1B1 or CYP1A1 or CYP1A2 or CYP4B1 or CYP2U1 or CYP3A4 [CYP3A74] or CYP2S1 or CYP4X1 [LOC100847677] or CYP2B6 or CYP2F1 or CYP2A13 | 9694844
MAR01202 | 5-oxo-12(S)-hydroxy-eicosa-(8E,10E,14Z)-trienoyl-CoA + AMP + PPi <-> 6,7-dihydro-5-oxo-12-epi-LTB4 + ATP + CoA | endoplasmic reticulum | 6.2.1.3 | ACSL4 or ACSBG1 or ACSL3 or ACSBG2 or SLC27A2 or ACSL1 or ACSL6 or ACSL5 or MEIKIN | 9784915
MAR01196 | 5-oxo-(6E)-12-epi-LTB4 + H+ + NADPH <-> 6,7-dihydro-5-oxo-12-epi-LTB4 + NADP+ | peroxisome | 1.14.14.1 | CYP2D6 [CYP2D14] or CYP2C18 [CYP2C90] or CYP2E1 or CYP2J2 [LOC511936] or CYP19A1 or CYP1B1 or CYP1A1 or CYP1A2 or CYP4B1 or CYP2U1 or CYP3A4 [CYP3A74] or CYP2S1 or CYP4X1 [LOC100847677] or CYP2B6 or CYP2F1 or CYP2A13 | 9694844
MAR01199 | 6,7-dihydro-12-epi-LTB4 + NADP+ <-> 6,7-dihydro-5-oxo-12-epi-LTB4 + H+ + NADPH | peroxisome | - | - | -
MAR01203 | 5-oxo-12(S)-hydroxy-eicosa-(8E,10E,14Z)-trienoyl-CoA + AMP + PPi <-> 6,7-dihydro-5-oxo-12-epi-LTB4 + ATP + CoA | peroxisome | 6.2.1.3 | ACSL4 or ACSBG1 or ACSL3 or ACSBG2 or SLC27A2 or ACSL1 or ACSL6 or ACSL5 or MEIKIN | 9784915
MAR01204 | 5-oxo-12(S)-hydroxy-eicosa-(8E,10E,14Z)-trienoyl-CoA + O2 -> 5-oxo-12(S)-hydroxy-eicosa-(2E,8E,10E,14Z)-tetraenoyl-CoA + H2O2 | mitochondria | 1.3.3.6 | ACOX3 or ACOX1 | 7649996
MAR01206 | 5-oxo-12(S)-hydroxy-eicosa-(2E,8E,10E,14Z)-tetraenoyl-CoA + H2O -> 3(S),12(S)-dihydroxy-5-oxo-eicosa-(8E,10E,14Z)-trienoyl-CoA | mitochondria | 4.2.1.17 | HADHA and EHHADH and ECHS1 | 7649996
MAR01208 | 3(S),12(S)-dihydroxy-5-oxo-eicosa-(8E,10E,14Z)-trienoyl-CoA + NAD+ -> 3,5-dioxo-12(S)-hydroxy-eicosa-(8E,10E,14Z)-trienoyl-CoA + H+ + NADH | mitochondria | 1.1.1.35, 1.1.1.211 | HSD17B10 and HADHA and HADH | 7649996
MAR01210 | 3,5-dioxo-12(S)-hydroxy-eicosa-(8E,10E,14Z)-trienoyl-CoA + CoA -> 3-oxo-10(S)-hydroxy-octadeca-(6E,8E,12Z)-trienoyl-CoA + acetyl-CoA | mitochondria | 2.3.1.16, 1.1.1.211 | HADHA and HADHB and ACAA2 | 7649996
MAR01212 | 3-oxo-10(S)-hydroxy-octadeca-(6E,8E,12Z)-trienoyl-CoA + H2O -> 3-oxo-10(S)-hydroxy-octadeca-(6E,8E,12Z)-trienoate + CoA + H+ | mitochondria | 3.1.2.2 | ACOT7 or ACOT2 or BAAT [LOC786798] or ACOT4 | 11673457
MAR01205 | 5-oxo-12(S)-hydroxy-eicosa-(8E,10E,14Z)-trienoyl-CoA + O2 -> 5-oxo-12(S)-hydroxy-eicosa-(2E,8E,10E,14Z)-tetraenoyl-CoA + H2O2 | peroxisome | 1.3.3.6 | ACOX3 or ACOX1 | 7649996
MAR01207 | 5-oxo-12(S)-hydroxy-eicosa-(2E,8E,10E,14Z)-tetraenoyl-CoA + H2O -> 3(S),12(S)-dihydroxy-5-oxo-eicosa-(8E,10E,14Z)-trienoyl-CoA | peroxisome | 4.2.1.17 | HADHA and EHHADH and ECI1 and ECI2 | 7649996
MAR01209 | 3(S),12(S)-dihydroxy-5-oxo-eicosa-(8E,10E,14Z)-trienoyl-CoA + NAD+ -> 3,5-dioxo-12(S)-hydroxy-eicosa-(8E,10E,14Z)-trienoyl-CoA + H+ + NADH | peroxisome | 1.1.1.35, 1.1.1.211 | ACAA1 and EHHADH and HSD17B4 | 7649996
MAR01211 | 3,5-dioxo-12(S)-hydroxy-eicosa-(8E,10E,14Z)-trienoyl-CoA + CoA -> 3-oxo-10(S)-hydroxy-octadeca-(6E,8E,12Z)-trienoyl-CoA + acetyl-CoA | peroxisome | 2.3.1.16 | ACAA1 and MYO5B | 7649996
MAR01213 | 3-oxo-10(S)-hydroxy-octadeca-(6E,8E,12Z)-trienoyl-CoA + H2O -> 3-oxo-10(S)-hydroxy-octadeca-(6E,8E,12Z)-trienoate + CoA + H+ | peroxisome | 3.1.2.2 | ACOT7 or ACOT2 or BAAT [LOC786798] or ACOT4 | 11673457
MAR01245 | 20-COOH-10,11-dihydro-LTB4 + NADP+ -> 20-COOH-LTB4 + H+ + NADPH | mitochondria | 1.1.1.184 | DHRS4 or CBR1 or CBR3 | 9862787, 8847485
MAR01247 | 20-COOH-LTB4 + CoA + FAD + H2O + NAD+ -> 18-COOH-LTB4 + acetyl-CoA + FADH2 + H+ + NADH | mitochondria | - | - | -
MAR01249 | 20-COOH-LTB4 + ATP + CoA <-> 20-CoA-20-oxo-LTB4 + AMP + PPi | mitochondria | 6.2.1.3 | ACSL4 or ACSBG1 or ACSL3 or ACSBG2 or SLC27A2 or ACSL1 or ACSL6 or ACSL5 or MEIKIN | 9784915
MAR01253 | 20-CoA-20-oxo-LTB4 + O2 -> (18E)-20-oxo-20-CoA-LTB4 + H2O2 | mitochondria | 1.3.3.6 | ACOX3 or ACOX1 | 12054595
MAR01255 | (18E)-20-oxo-20-CoA-LTB4 + H2O -> 20-CoA-20-oxo-18r-hydroxy-LTB4 | mitochondria | 4.2.1.17 | HADHA and EHHADH and ECHS1 | 12054595
MAR01257 | 20-CoA-20-oxo-18r-hydroxy-LTB4 + NAD+ -> 18,20-dioxo-20-CoA-LTB4 + H+ + NADH | mitochondria | 1.1.1.35, 1.1.1.211 | HSD17B10 and HADHA and HADH | 12054595
MAR01259 | 18,20-dioxo-20-CoA-LTB4 + CoA -> 18-CoA-18-oxo-dinor-LTB4 + acetyl-CoA | mitochondria | 2.3.1.16, 1.1.1.211 | HADHA and HADHB and ACAA2 | 12054595
MAR01261 | 18-CoA-18-oxo-dinor-LTB4 + H2O -> CoA + H+ + omega-carboxy-trinor-LTB4 | mitochondria | 3.1.2.2 | ACOT7 or ACOT2 or BAAT [LOC786798] or ACOT4 | 11673457
MAR01246 | 20-COOH-10,11-dihydro-LTB4 + NADP+ -> 20-COOH-LTB4 + H+ + NADPH | peroxisome | 1.1.1.184 | DHRS4 or CBR1 or CBR3 | 9862787, 8847485
MAR01251 | 20-COOH-LTB4 + ATP + CoA <-> 20-CoA-20-oxo-LTB4 + AMP + PPi | peroxisome | 6.2.1.3 | ACSL4 or ACSBG1 or ACSL3 or ACSBG2 or SLC27A2 or ACSL1 or ACSL6 or ACSL5 or MEIKIN | 9784915
MAR01254 | 20-CoA-20-oxo-LTB4 + O2 -> (18E)-20-oxo-20-CoA-LTB4 + H2O2 | peroxisome | 1.3.3.6 | ACOX3 or ACOX1 | 12054595
MAR01256 | (18E)-20-oxo-20-CoA-LTB4 + H2O -> 20-CoA-20-oxo-18r-hydroxy-LTB4 | peroxisome | 4.2.1.17 | HADHA and EHHADH and ECI1 and ECI2 | 12054595
MAR01258 | 20-CoA-20-oxo-18r-hydroxy-LTB4 + NAD+ -> 18,20-dioxo-20-CoA-LTB4 + H+ + NADH | peroxisome | 1.1.1.35, 1.1.1.211 | ACAA1 and EHHADH and HSD17B4 | 12054595
MAR01260 | 18,20-dioxo-20-CoA-LTB4 + CoA -> 18-CoA-18-oxo-dinor-LTB4 + acetyl-CoA | peroxisome | 2.3.1.16 | ACAA1 and MYO5B | 12054595
MAR01262 | 18-CoA-18-oxo-dinor-LTB4 + H2O -> CoA + H+ + omega-carboxy-trinor-LTB4 | peroxisome | 3.1.2.2 | ACOT7 or ACOT2 or BAAT [LOC786798] or ACOT4 | 11673457
MAR01250 | 20-COOH-LTB4 + ATP + CoA <-> 20-CoA-20-oxo-LTB4 + AMP + PPi | endoplasmic reticulum | 6.2.1.3 | ACSL4 or ACSBG1 or ACSL3 or ACSBG2 or SLC27A2 or ACSL1 or ACSL6 or ACSL5 or MEIKIN | 9784915
MAR01265 | 10,11-dihydro-LTB4-CoA + AMP + PPi <-> 10,11-dihydro-LTB4 + ATP + CoA | endoplasmic reticulum | 6.2.1.3 | ACSL4 or ACSBG1 or ACSL3 or ACSBG2 or SLC27A2 or ACSL1 or ACSL6 or ACSL5 or MEIKIN | 9784915
MAR01235 | 10,11-dihydro-LTB4 + H+ + NADPH + O2 -> 20-OH-10,11-dihydro-LTB4 + H2O + NADP+ | endoplasmic reticulum | 1.14.13.30 | CYP4F22 or CYP4F2 [LOC507016] or CYP4F3 [LOC100295883] | 9862787, 8244977
MAR01237 | 20-OH-10,11-dihydro-LTB4 + H+ + NADPH + O2 -> 10,11-dihydro-20-dihydroxy-LTB4 + H2O + NADP+ | endoplasmic reticulum | 1.14.13.30 | CYP4F22 or CYP4F2 [LOC507016] or CYP4F3 [LOC100295883] | 9862787, 8244977
MAR01239 | 10,11-dihydro-20-dihydroxy-LTB4 + H+ + NADPH + O2 -> 10,11-dihydro-20-trihydroxy-LTB4 + H2O + NADP+ | endoplasmic reticulum | 1.14.13.30 | CYP4F22 or CYP4F2 [LOC507016] or CYP4F3 [LOC100295883] | 9862787, 8244977
MAR01270 | 10,11-dihydro-LTB4-CoA + O2 -> 5(S),12(R)-dihydroxy-eicosa-2,8-trans-6,14-cis-tetraenoyl-CoA + H2O2 | mitochondria | 1.3.3.6 | ACOX3 or ACOX1 | 11368003, 9862787
MAR01272 | 5(S),12(R)-dihydroxy-eicosa-2,8-trans-6,14-cis-tetraenoyl-CoA + H2O -> 3(S),5(S),12(R)-trihydroxy-eicosa-8-trans-6,14-cis-trienoyl-CoA | mitochondria | 4.2.1.17 | HADHA and EHHADH and ECHS1 | 11368003, 9862787
MAR01274 | 3(S),5(S),12(R)-trihydroxy-eicosa-8-trans-6,14-cis-trienoyl-CoA + NAD+ -> 3-oxo-5(S),12(R)-dihydroxy-eicosa-8-trans-6,14-cis-trienoyl-CoA + H+ + NADH | mitochondria | 1.1.1.35, 1.1.1.211 | HSD17B10 and HADHA and HADH | 11368003, 9862787
MAR01276 | 3-oxo-5(S),12(R)-dihydroxy-eicosa-8-trans-6,14-cis-trienoyl-CoA + CoA -> 3(S),10(R)-OH-octadeca-6-trans-4,12-cis-trienoyl-CoA + acetyl-CoA | mitochondria | 2.3.1.16, 1.1.1.211 | HADHA and HADHB and ACAA2 | 9862787, 11368003
MAR01278 | 3(S),10(R)-OH-octadeca-6-trans-4,12-cis-trienoyl-CoA + H2O -> 3(S),10(R)-OH-octadeca-6-trans-4,12-cis-trienoate + CoA + H+ | mitochondria | 3.1.2.2 | ACOT7 or ACOT2 or BAAT [LOC786798] or ACOT4 | 11673457
MAR01271 | 10,11-dihydro-LTB4-CoA + O2 -> 5(S),12(R)-dihydroxy-eicosa-2,8-trans-6,14-cis-tetraenoyl-CoA + H2O2 | peroxisome | 1.3.3.6 | ACOX3 or ACOX1 | 11368003, 9862787
MAR01273 | 5(S),12(R)-dihydroxy-eicosa-2,8-trans-6,14-cis-tetraenoyl-CoA + H2O -> 3(S),5(S),12(R)-trihydroxy-eicosa-8-trans-6,14-cis-trienoyl-CoA | peroxisome | 4.2.1.17 | HADHA and EHHADH and ECI1 and ECI2 | 11368003, 9862787
MAR01275 | 3(S),5(S),12(R)-trihydroxy-eicosa-8-trans-6,14-cis-trienoyl-CoA + NAD+ -> 3-oxo-5(S),12(R)-dihydroxy-eicosa-8-trans-6,14-cis-trienoyl-CoA + H+ + NADH | peroxisome | 1.1.1.35, 1.1.1.211 | ACAA1 and EHHADH and HSD17B4 | 11368003, 9862787
MAR01277 | 3-oxo-5(S),12(R)-dihydroxy-eicosa-8-trans-6,14-cis-trienoyl-CoA + CoA -> 3(S),10(R)-OH-octadeca-6-trans-4,12-cis-trienoyl-CoA + acetyl-CoA | peroxisome | 2.3.1.16 | ACAA1 and MYO5B | 9862787, 11368003
MAR01279 | 3(S),10(R)-OH-octadeca-6-trans-4,12-cis-trienoyl-CoA + H2O -> 3(S),10(R)-OH-octadeca-6-trans-4,12-cis-trienoate + CoA + H+ | peroxisome | 3.1.2.2 | ACOT7 or ACOT2 or BAAT [LOC786798] or ACOT4 | 11673457
(7E,9E,11Z,14Z)-(5S,6R)-6-(cystein-S-yl)-5-hydroxyicosa-7,9,11,14-tetraenoate,NADPH:oxygen oxidoreductase (20-hydroxylating) | H+ + leukotriene E4 + NADPH + O2 -> 20-hydroxy-LTE4 + H2O + NADP+ | peroxisome | 1.14.13.34 | - | 12054595
MAR01288 | 20-hydroxy-LTE4 + NAD+ -> 20-oxo-LTE4 + H+ + NADH | peroxisome | 1.1.1.1 | ADHFE1 or ADH6 or ADH7 or ADH5 or ADH4 or ADH1C | 12054595
MAR01289 | 20-oxo-LTE4 + H2O + NAD+ -> 20-COOH-LTE4 + 2 H+ + NADH | peroxisome | 1.2.1.3 | ALDH3A2 or ALDH2 or ALDH1B1 or ALDH9A1 or ALDH7A1 | 12054595
MAR01290 | 20-COOH-LTE4-CoA + AMP + PPi <-> 20-COOH-LTE4 + ATP + CoA | peroxisome | 6.2.1.3 | ACSL4 or ACSBG1 or ACSL3 or ACSBG2 or SLC27A2 or ACSL1 or ACSL6 or ACSL5 or MEIKIN | 9784915
MAR01291 | 20-COOH-LTE4-CoA + O2 -> (18E)-20-oxo-20-CoA-LTE4 + H2O2 | peroxisome | 1.3.3.6 | ACOX3 or ACOX1 | 12054595
MAR01292 | (18E)-20-oxo-20-CoA-LTE4 + H2O -> 18(R)-hydroxy-20-oxo-20-CoA-LTE4 | peroxisome | 4.2.1.17 | HADHA and EHHADH and ECI1 and ECI2 | 12054595
MAR01293 | 18(R)-hydroxy-20-oxo-20-CoA-LTE4 + NAD+ -> 20-COOH-18-oxo-LTE4-CoA + H+ + NADH | peroxisome | 1.1.1.35, 1.1.1.211 | ACAA1 and EHHADH and HSD17B4 | 12054595, 12054595
MAR01294 | 20-COOH-18-oxo-LTE4-CoA + CoA -> acetyl-CoA + omega-COOH-dinor-LTE4-CoA | peroxisome | 2.3.1.16 | ACAA1 and MYO5B | 12054595
MAR01295 | 18-COOH-LTE4 + CoA + H+ <-> H2O + omega-COOH-dinor-LTE4-CoA | peroxisome | 3.1.2.2 | ACOT7 or ACOT2 or BAAT [LOC786798] or ACOT4 | 11673457
MAR01296 | O2 + omega-COOH-dinor-LTE4-CoA -> 18-COOH-(16E)-dinor-LTE5-CoA + H2O2 | peroxisome | 1.3.3.6 | ACAA1 or ACOX3 or ACOX1 or ACOX2 | 12054595
MAR01297 | 18-COOH-(15E)-dinor-LTE4-CoA + NADP+ <-> 18-COOH-(16E)-dinor-LTE5-CoA + H+ + NADPH | peroxisome | 1.3.1.34 | DECR1 or DECR2 | 12054595
MAR01298 | 16e-18-oxo-18-CoA-dinor-LTE4 <-> 18-COOH-(15E)-dinor-LTE4-CoA | peroxisome | 5.3.3.8 | HADHA and EHHADH and ECI1 and ECI2 | 12054595
MAR01299 | 16e-18-oxo-18-CoA-dinor-LTE4 + H2O -> 16(S)-hydroxy-18-oxo-18-CoA-LTE4 | peroxisome | 4.2.1.17 | HADHA and EHHADH and ECI1 and ECI2 | 12054595
MAR01300 | 16(S)-hydroxy-18-oxo-18-CoA-LTE4 + NAD+ -> 16,18-oxo-18-CoA-dinor-LTE4 + H+ + NADH | peroxisome | 1.1.1.35, 1.1.1.211 | ACAA1 and EHHADH and HSD17B4 | 12054595, 12054595
MAR01301 | 16e-18-oxo-18-CoA-dinor-LTE4 + CoA + H2O -> acetyl-CoA + 5 H+ + omega-COOH-tetranor-LTE3-CoA | peroxisome | 2.3.1.16 | ACAA1 and MYO5B | -
MAR01302 | H+ + H2O + omega-COOH-tetranor-LTE3-CoA -> CoA + omega-COOH-tetranor-LTE3 | peroxisome | 3.1.2.27, 2.3.1.65 | ACOT8 or BAAT [LOC786798] | -
MAR01303 | 3 H+ + O2 + omega-COOH-tetranor-LTE3-CoA -> (13E)-tetranor-16-oxo-16-CoA-LTE4 + H2O2 | peroxisome | 1.3.3.6 | ACOX3 or ACOX1 | -
MAR01304 | (13E)-tetranor-16-oxo-16-CoA-LTE4 + H2O -> (13E)-tetranor-16-carboxy-LTE4 + CoA + H+ | peroxisome | 3.1.2.2 | ACOT7 or ACOT2 or BAAT [LOC786798] or ACOT4 | 11673457